Cardiolipin Biosynthesis CL(18:2(9Z,12Z)/14:0/20:4(5Z,8Z,11Z,14Z)/22:6(4Z,7Z,10Z,13Z,16Z,19Z)) (SMP0216765)

Organism: Homo sapiens
Category: Metabolite Pathway / Metabolic

Description
Cardiolipin (CL) is an important component of the inner mitochondrial membrane where it constitutes about 20% of the total lipid composition. It is essential for the optimal function of numerous enzymes that are involved in mitochondrial energy metabolism (Wikipedia). Cardiolipin biosynthesis occurs mainly in the mitochondria, but there also exists an alternative synthesis route for CDP-diacylglycerol that takes place in the endoplasmic reticulum. This second route may supplement this pathway. All membrane-localized enzymes are coloured dark green in the image. First, dihydroxyacetone phosphate (or glycerone phosphate) from glycolysis is used by the cytosolic enzyme glycerol-3-phosphate dehydrogenase [NAD(+)] to synthesize sn-glycerol 3-phosphate. Second, the mitochondrial outer membrane enzyme glycerol-3-phosphate acyltransferase esterifies an acyl-group to the sn-1 position of sn-glycerol 3-phosphate to form 1-acyl-sn-glycerol 3-phosphate (lysophosphatidic acid or LPA). Third, the enzyme 1-acyl-sn-glycerol-3-phosphate acyltransferase converts LPA into phosphatidic acid (PA or 1,2-diacyl-sn-glycerol 3-phosphate) by esterifying an acyl-group to the sn-2 position of the glycerol backbone. PA is then transferred to the inner mitochondrial membrane to continue cardiolipin synthesis. Fourth, magnesium-dependent phosphatidate cytidylyltransferase catalyzes the conversion of PA into CDP-diacylglycerol. Fifth, CDP-diacylglycerol--glycerol-3-phosphate 3-phosphatidyltransferase synthesizes phosphatidylglycerophosphate (PGP). Sixth, phosphatidylglycerophosphatase and protein-tyrosine phosphatase dephosphorylates PGP to form phosphatidylglycerol (PG). Last, cardiolipin synthase catalyzes the synthesis of cardiolipin by transferring a phosphatidyl group from a second CDP-diacylglycerol to PG. It requires a divalent metal cation cofactor.

References
PMID 16678169, PMID 21173190, PMID 22409430, PMID 18238778, PMID 24549054, PMID 7772607, PMID 14702039, PMID 17974005